One subsystem of SRR22360819_bin.20 (ParkinsonLab/Chicken_microbiome), a genome-scale metabolic model of an organism or community that the file does not name: 3 reactions and 2 genes.

1. Formate:tetrahydrofolate ligase (ADP-forming), EC 6.3.4.3
   ATP + Formate + Tetrahydrofolate → Phosphate + ADP + 10-Formyltetrahydrofolate  (cytosol)
   Genes: k141_35341_3_1286

2. 5,10-Methenyltetrahydrofolate 5-hydrolase(decyclizing), EC 3.5.4.9
   H2O + 5-10-Methenyltetrahydrofolate ⇌ H+ + 10-Formyltetrahydrofolate  (cytosol)
   Genes: k141_35341_1307_2134

3. 5,10-methylenetetrahydrofolate:NADP+ oxidoreductase, EC 1.5.1.5
   NADP + 5-10-Methylenetetrahydrofolate ⇌ NADPH + 5-10-Methenyltetrahydrofolate  (cytosol)
   Genes: k141_35341_1307_2134

Genes: k141_35341_3_1286, k141_35341_1307_2134

Subsystem: reductive acetyl coenzyme A pathway I (homoacetogenic bacteria)